One subsystem of BiGGr 562_46745, a genome-scale metabolic model of Escherichia coli (genome 562.46745): 12 reactions and 13 genes.
The model file names no subsystems; reactions are grouped by the subsystem or pathway that their identifiers have in BiGG, VMH, KEGG or MetaCyc, so a group may be only a fragment of its pathway.

- D-glucopyranose 6-phosphate(2-) + NADP(3-) ⇌ 6-O-phosphonato-D-glucono-1,5-lactone(2-) + hydron + NADPH(4-) in the cytosol. glucose 6-phosphate dehydrogenase (EC 1.1.1.363, 1.1.1.49), encoded by JBPOLEAL_02123.
- 6-O-phosphonato-D-glucono-1,5-lactone(2-) + H2O → 6-phosphonatooxy-D-gluconate + hydron in the cytosol. 6-phosphogluconolactonase (EC 3.1.1.31), encoded by JBPOLEAL_03865.
- 6-phosphonatooxy-D-gluconate → 2-dehydro-3-deoxy-6-phosphonato-D-gluconate(3-) + H2O in the cytosol. 6-phosphogluconate dehydratase (EC 4.2.1.12), encoded by JBPOLEAL_02124.
- 2-dehydro-3-deoxy-6-phosphonato-D-gluconate(3-) → glyceraldehyde 3-phosphate(2-) + pyruvate in the cytosol. 2-dehydro-3-deoxy-phosphogluconate aldolase (EC 4.1.2.14, 4.1.2.55), encoded by JBPOLEAL_02125.
- glyceraldehyde 3-phosphate(2-) + sedoheptulose 7-phosphate(2-) ⇌ D-erythrose 4-phosphate(2-) + beta-D-fructofuranose 6-phosphate(2-) in the cytosol. transaldolase (EC 2.2.1.2), encoded by JBPOLEAL_04659 or JBPOLEAL_01382.
- sedoheptulose 1,7-bisphosphate(4-) ⇌ glycerone phosphate(2-) + D-erythrose 4-phosphate(2-) in the cytosol. Sedoheptulose 1,7-bisphosphate D-glyceraldehyde-3-phosphate-lyase (EC 4.1.2, 4.1.2.13), encoded by JBPOLEAL_00891.
- D-erythrose 4-phosphate(2-) + D-xylulose 5-phosphate(2-) ⇌ beta-D-fructofuranose 6-phosphate(2-) + glyceraldehyde 3-phosphate(2-) in the cytosol. transketolase (EC 2.2.1.1), encoded by JBPOLEAL_00877 or JBPOLEAL_01381.
- D-ribofuranose 5-phosphate(2-) + D-xylulose 5-phosphate(2-) ⇌ glyceraldehyde 3-phosphate(2-) + sedoheptulose 7-phosphate(2-) in the cytosol. transketolase (EC 2.2.1.1), encoded by JBPOLEAL_00877 or JBPOLEAL_01381.
- ATP(4-) + sedoheptulose 7-phosphate(2-) → ADP(3-) + hydron + sedoheptulose 1,7-bisphosphate(4-) in the cytosol. phosphofructokinase (s7p) (EC 2.7.1, 2.7.1.11), encoded by JBPOLEAL_05153.
- 6-phosphonatooxy-D-gluconate + NADP(3-) → CO2 + NADPH(4-) + D-ribulose 5-phosphate(2-) in the cytosol. phosphogluconate dehydrogenase (EC 1.1.1.351, 1.1.1.44), encoded by JBPOLEAL_01886.
- D-ribulose 5-phosphate(2-) ⇌ D-xylulose 5-phosphate(2-) in the cytosol. ribulose 5-phosphate 3-epimerase (EC 5.1.3.1), encoded by JBPOLEAL_00454.
- D-ribofuranose 5-phosphate(2-) ⇌ D-ribulose 5-phosphate(2-) in the cytosol. ribose-5-phosphate isomerase (EC 5.3.1.6), encoded by JBPOLEAL_00902.

Subsystem: Pentose Phosphate Pathway